# Metabolic pathways - Pseudomonas aeruginosa PA38182 (part 6 of 10)
KEGG pathway paeu01100
Organism: Pseudomonas aeruginosa PA38182 (Prokaryotes > Bacteria > other Gammaproteobacteria > Pseudomonas)
Derived from the reference map by orthology, which does not show that the pathway is active here.
Only part of this genome's gene assignments is listed here.

Lysine degradation, bacteria, L-lysine => glutarate => succinate/acetyl-CoA (module M00957, partly present)
4. 5-Oxopentanoate <=> Glutarate. 5-Oxopentanoate + NAD+ + H2O <=> Glutarate + NADH + H+ (R02401, EC 1.2.1.20). Catalysed by succinate-semialdehyde dehydrogenase / glutarate-semialdehyde dehydrogenase: gabD (BN889_00318).
5. Glutarate + 2-Oxoglutarate <=> (S)-2-Hydroxyglutarate + Succinate. Reaction R12216.
6. (S)-2-Hydroxyglutarate <=> 2-Oxoglutarate. Reaction R12217.
7. From the product of step 4: Glutarate <=> Glutaryl-CoA. Glutarate + Succinyl-CoA <=> Glutaryl-CoA + Succinate (R13035, EC 2.8.3.-). Catalysed by glutaryl-CoA transferase: BN889_00518.
8. Glutaryl-CoA <=> Crotonoyl-CoA. Glutaryl-CoA + Electron-transferring flavoprotein <=> Crotonoyl-CoA + Reduced electron-transferring flavoprotein + CO2 (R02488, EC 1.3.8.6). Catalysed by glutaryl-CoA dehydrogenase: gcdH_2 (BN889_00520).
9. Crotonoyl-CoA <=> (S)-3-Hydroxybutanoyl-CoA. Reaction R03026 (BN889_01743, BN889_03975, BN889_01861, fadB_1), as in step 26 of module M00087.
10. (S)-3-Hydroxybutanoyl-CoA <=> Acetoacetyl-CoA. Reaction R01975 (BN889_01861, fadB_1), as in step 27 of module M00087.
11. Acetoacetyl-CoA <=> Acetyl-CoA. Reaction R00238 (BN889_01860, atoB, BN889_02786, BN889_04359, BN889_05326, BN889_03284, fadA, BN889_03835), as in step 28 of module M00087.

Thiamine biosynthesis, prokaryotes, AIR (+ DXP/glycine) => TMP/TPP (module M00895, partly present)
1. Sulfur-carrier protein <=> Adenylyl-[sulfur-carrier protein]. Reaction R07459.
2. Adenylyl-[sulfur-carrier protein] <=> Thiocarboxy-[sulfur-carrier protein]. [Enzyme]-S-sulfanylcysteine + Adenylyl-[sulfur-carrier protein] + Reduced acceptor <=> AMP + Thiocarboxy-[sulfur-carrier protein] + [Enzyme]-cysteine + Acceptor (R07461, EC 2.8.1.4). Catalysed by tRNA uracil 4-sulfurtransferase: thiI (BN889_05688).
3. New starting compound: Glycine <=> Iminoglycine. Glycine + Oxygen <=> Iminoglycine + Hydrogen peroxide (R07463, EC 1.4.3.19). Catalysed by glycine oxidase: thiO (BN889_05055).
4. 1-Deoxy-D-xylulose 5-phosphate + Iminoglycine + Thiocarboxy-[sulfur-carrier protein] <=> 2-[(2R,5Z)-2-Carboxy-4-methylthiazol-5(2H)-ylidene]ethyl phosphate. 1-Deoxy-D-xylulose 5-phosphate + Iminoglycine + Thiocarboxy-[sulfur-carrier protein] <=> 2-[(2R,5Z)-2-Carboxy-4-methylthiazol-5(2H)-ylidene]ethyl phosphate + Sulfur-carrier protein + 2 H2O (R10247, EC 2.8.1.10). Catalysed by thiazole synthase: thiG (BN889_00448).
5. 2-[(2R,5Z)-2-Carboxy-4-methylthiazol-5(2H)-ylidene]ethyl phosphate <=> 2-(2-Carboxy-4-methylthiazol-5-yl)ethyl phosphate. Reaction R09977.
6. New starting compound: Aminoimidazole ribotide <=> 4-Amino-2-methyl-5-(phosphooxymethyl)pyrimidine. Aminoimidazole ribotide + S-Adenosyl-L-methionine <=> 4-Amino-2-methyl-5-(phosphooxymethyl)pyrimidine + 5'-Deoxyadenosine + L-Methionine + Formate + CO (R03472, EC 4.1.99.17). Catalysed by phosphomethylpyrimidine synthase: thiC_2 (BN889_05518).
7. 4-Amino-2-methyl-5-(phosphooxymethyl)pyrimidine <=> 4-Amino-5-hydroxymethyl-2-methylpyrimidine diphosphate. ATP + 4-Amino-2-methyl-5-(phosphooxymethyl)pyrimidine <=> ADP + 4-Amino-5-hydroxymethyl-2-methylpyrimidine diphosphate (R04509, EC 2.7.4.7). Catalysed by hydroxymethylpyrimidine/phosphomethylpyrimidine kinase: thiD (BN889_04421).
8. 4-Amino-5-hydroxymethyl-2-methylpyrimidine diphosphate + 2-(2-Carboxy-4-methylthiazol-5-yl)ethyl phosphate <=> Thiamin monophosphate. 4-Amino-5-hydroxymethyl-2-methylpyrimidine diphosphate + 2-(2-Carboxy-4-methylthiazol-5-yl)ethyl phosphate <=> Thiamin monophosphate + Diphosphate + CO2 (R10712, EC 2.5.1.3). Catalysed by thiamine-phosphate pyrophosphorylase: thiE (BN889_04422).
9. Thiamin monophosphate <=> Thiamin diphosphate. ATP + Thiamin monophosphate <=> ADP + Thiamin diphosphate (R00617, EC 2.7.4.16). Catalysed by thiamine-monophosphate kinase: thiL (BN889_04500).

De novo pyrimidine biosynthesis, glutamine (+ PRPP) => UMP (module M00051, partly present)
1. L-Glutamine <=> Carbamoyl phosphate. 2 ATP + L-Glutamine + HCO3- + H2O <=> 2 ADP + Orthophosphate + L-Glutamate + Carbamoyl phosphate (R00575, EC 6.3.5.5). Catalysed by carbamoyl-phosphate synthase large subunit: carB (BN889_05296); carbamoyl-phosphate synthase small subunit: BN889_05298.
2. Carbamoyl phosphate <=> N-Carbamoyl-L-aspartate. Carbamoyl phosphate + L-Aspartate <=> Orthophosphate + N-Carbamoyl-L-aspartate (R01397, EC 2.1.3.2). Catalysed by aspartate carbamoyltransferase catalytic subunit: BN889_00469.
3. N-Carbamoyl-L-aspartate <=> (S)-Dihydroorotate. (S)-Dihydroorotate + H2O <=> N-Carbamoyl-L-aspartate (R01993, EC 3.5.2.3). Catalysed by dihydroorotase: pyrC_1 (BN889_00468), pyrC_3 (BN889_03896), pyrQ_1 (BN889_06156).
4. (S)-Dihydroorotate <=> Orotate. (S)-Dihydroorotate + Quinone <=> Orotate + Hydroquinone (R01868, EC 1.3.5.2). Catalysed by dihydroorotate dehydrogenase: pyrD (BN889_03405).
5. Orotate + 5-Phospho-alpha-D-ribose 1-diphosphate <=> Orotidine 5'-phosphate. Orotidine 5'-phosphate + Diphosphate <=> Orotate + 5-Phospho-alpha-D-ribose 1-diphosphate (R01870, EC 2.4.2.10). Catalysed by orotate phosphoribosyltransferase: pyrE (BN889_05913).
6. Orotidine 5'-phosphate <=> UMP. Orotidine 5'-phosphate <=> UMP + CO2 (R00965, EC 4.1.1.23). Catalysed by orotidine-5'-phosphate decarboxylase: BN889_03214.

NAD biosynthesis, tryptophan => quinolinate => NAD (module M00912, partly present)
1. L-Tryptophan <=> L-Formylkynurenine. L-Tryptophan + Oxygen <=> L-Formylkynurenine (R00678, EC 1.13.11.11). Catalysed by tryptophan 2,3-dioxygenase: BN889_02840.
2. L-Formylkynurenine <=> L-Kynurenine. L-Formylkynurenine + H2O <=> Formate + L-Kynurenine (R01959, EC 3.5.1.9). Catalysed by arylformamidase: kynB (BN889_02277).
3. L-Kynurenine <=> 3-Hydroxy-L-kynurenine. Reaction R01960.
4. 3-Hydroxy-L-kynurenine <=> 3-Hydroxyanthranilate. 3-Hydroxy-L-kynurenine + H2O <=> 3-Hydroxyanthranilate + L-Alanine (R02668, EC 3.7.1.3). Catalysed by kynureninase: BN889_02276.
5. 3-Hydroxyanthranilate <=> 2-Amino-3-carboxymuconate semialdehyde. Reaction R02665.
6. 2-Amino-3-carboxymuconate semialdehyde <=> Quinolinate. Quinolinate + H2O <=> 2-Amino-3-carboxymuconate semialdehyde (R04293). Non-enzymatic.
7. Quinolinate <=> Nicotinate D-ribonucleotide. Reaction R03348 (nadC), as in step 3 of module M00115.
8. Nicotinate D-ribonucleotide <=> Deamino-NAD+. Reaction R03005 (nadD, BN889_05452), as in step 4 of module M00115.
9. Deamino-NAD+ <=> NAD+. Reaction R00189 (nadE), as in step 5 of module M00115.

Formaldehyde assimilation, serine pathway (module M00346, partly present)
1. Glycine <=> L-Serine. Reaction R00945 (glyA, BN889_06015), as in step 4 of module M00975.
2. L-Serine <=> Hydroxypyruvate. Reaction R00588.
3. Hydroxypyruvate <=> D-Glycerate. D-Glycerate + NAD+ <=> Hydroxypyruvate + NADH + H+ (R01388, EC 1.1.1.29, 1.1.1.81). Catalysed by glycerate dehydrogenase: hprA (BN889_05155); glyoxylate/hydroxypyruvate/2-ketogluconate reductase: BN889_04328.
4. D-Glycerate <=> 2-Phospho-D-glycerate. D-Glycerate + ATP <=> 2-Phospho-D-glycerate + ADP (R08572, EC 2.7.1.165). Catalysed by glycerate 2-kinase: BN889_01114; glycerate 2-kinase: BN889_01592.
5. 2-Phospho-D-glycerate <=> Phosphoenolpyruvate. Reaction R00658 (eno), as in step 2 of module M00003.
6. Phosphoenolpyruvate <=> Oxaloacetate. Reaction R00345 (ppc_2), as in step 3 of module M00173.
7. Oxaloacetate <=> (S)-Malate. Reaction R00342.
8. (S)-Malate <=> L-Malyl-CoA. Reaction R01256.
9. L-Malyl-CoA <=> Glyoxylate. Reaction R00473.
10. Glyoxylate <=> Glycine. Reaction R00588.

Glyoxylate cycle (module M00012, partly present)
1. Acetyl-CoA + Oxaloacetate <=> Citrate. Reaction R00351 (gltA, prpC), as in step 1 of module M00009.
2. Citrate <=> cis-Aconitate. Reaction R01325 (acnA, acnB_2), as in step 2 of module M00009.
3. cis-Aconitate <=> Isocitrate. Reaction R01900 (acnA, acnB_2), as in step 2 of module M00009.
4. Isocitrate <=> Glyoxylate. Isocitrate <=> Succinate + Glyoxylate (R00479, EC 4.1.3.1). Catalysed by isocitrate/methylisocitrate lyase: BN889_02902.
5. Acetyl-CoA + Glyoxylate <=> (S)-Malate. (S)-Malate + CoA <=> Acetyl-CoA + H2O + Glyoxylate (R00472, EC 2.3.3.9). Catalysed by malate synthase: glcB_2 (BN889_00559).
6. (S)-Malate <=> Oxaloacetate. Reaction R00342.

Purine degradation, xanthine => urea (module M00546, partly present)
1. Xanthine <=> Urate. Reaction R02103 (BN889_02098, BN889_02099, BN889_02097, xdhA, xdhB, BN889_02096), as in step 7 of module M00958.
2. Urate <=> 5-Hydroxyisourate. Reaction R02106 or R09514.
3. 5-Hydroxyisourate <=> 5-Hydroxy-2-oxo-4-ureido-2,5-dihydro-1H-imidazole-5-carboxylate. 5-Hydroxyisourate + H2O <=> 5-Hydroxy-2-oxo-4-ureido-2,5-dihydro-1H-imidazole-5-carboxylate (R06601, EC 3.5.2.17). Catalysed by 5-hydroxyisourate hydrolase: uraH (BN889_01392).
4. 5-Hydroxy-2-oxo-4-ureido-2,5-dihydro-1H-imidazole-5-carboxylate <=> (S)-Allantoin. 5-Hydroxy-2-oxo-4-ureido-2,5-dihydro-1H-imidazole-5-carboxylate <=> (S)-Allantoin + CO2 (R06604, EC 4.1.1.97). Catalysed by 2-oxo-4-hydroxy-4-carboxy-5-ureidoimidazoline decarboxylase: BN889_01389.
5. (S)-Allantoin <=> Allantoate. (S)-Allantoin + H2O <=> Allantoate (R02425, EC 3.5.2.5). Catalysed by allantoinase: BN889_01390.
6. Allantoate <=> Urea. Allantoate + H2O <=> (S)-Ureidoglycolate + Urea (R02422, EC 3.5.3.4). Catalysed by allantoicase: alc (BN889_01388).

Trehalose biosynthesis, D-glucose-1P => trehalose (module M00565, partly present)
1. D-Glucose 1-phosphate <=> ADP-glucose. Reaction R00948.
2. ADP-glucose <=> Amylose. ADP-glucose + Amylose <=> ADP + Amylose (R02421, EC 2.4.1.21). Catalysed by starch synthase: glgA_1 (BN889_02374).
3. Amylose <=> Starch (R02110, EC 2.4.1.18). Catalysed by 1,4-alpha-glucan branching enzyme: glgB (BN889_02363).
4. Starch <=> Maltodextrin. Starch + n H2O <=> (n+1) Maltodextrin (R11261, EC 3.2.1.68). Catalysed by isoamylase: BN889_02370.
5. Maltodextrin <=> 1-alpha-D-[(1->4)-alpha-D-Glucosyl](n-1)-alpha-D-glucopyranoside (R01824, EC 5.4.99.15). Catalysed by (1->4)-alpha-D-glucan 1-alpha-D-glucosylmutase: BN889_02371.
6. 1-alpha-D-[(1->4)-alpha-D-Glucosyl](n-1)-alpha-D-glucopyranoside <=> alpha,alpha-Trehalose. 1-alpha-D-[(1->4)-alpha-D-Glucosyl](n-1)-alpha-D-glucopyranoside + H2O <=> alpha,alpha-Trehalose + Maltodextrin (R11256, EC 3.2.1.141). Catalysed by maltooligosyltrehalose trehalohydrolase: BN889_02373.

Dissimilatory nitrate reduction, nitrate => ammonia (module M00530, partly present)
1. Nitrate <=> Nitrite. Reaction R00798 (narG, narH_2, narI, napA, napB), as in step 1 of module M00529. Alternatively: Nitrate + Hydroquinone <=> Nitrite + Quinone + H2O (R09497, EC 1.7.5.1). Catalysed by nitrate reductase / nitrite oxidoreductase, alpha subunit: narG; nitrate reductase / nitrite oxidoreductase, beta subunit: narH_2; nitrate reductase gamma subunit: narI. Alternatively: Reaction R03071 (napA), as in the alternative to step 1 of module M00529.
2. Nitrite <=> Ammonia. Ammonia + 3 NAD+ + 2 H2O <=> Nitrite + 3 NADH + 3 H+ (R00787, EC 1.7.1.4). Catalysed by nitrite reductase [NAD(P)H] small subunit: nirD (BN889_01905); nitrite reductase [NAD(P)H] large subunit: nirB (BN889_01906).

Fatty acid biosynthesis, initiation (module M00082, partly present)
1. Acetyl-CoA <=> Malonyl-CoA. ATP + Acetyl-CoA + HCO3- <=> ADP + Orthophosphate + Malonyl-CoA (R00742, EC 6.4.1.2). Catalysed by acetyl-CoA carboxylase, biotin carboxylase subunit: BN889_00572, accC (BN889_05398); acetyl-CoA carboxylase carboxyl transferase subunit alpha: accA (BN889_04029); acetyl-CoA carboxylase carboxyl transferase subunit beta: BN889_03476.
2. Malonyl-CoA <=> Malonyl-[acyl-carrier protein]. Malonyl-CoA + Acyl-carrier protein <=> CoA + Malonyl-[acyl-carrier protein] (R01626, EC 2.3.1.39). Catalysed by [acyl-carrier-protein] S-malonyltransferase: fabD (BN889_03317).
3. From the substrate of step 1: Acetyl-CoA <=> Acetyl-[acyl-carrier protein]. Reaction R01624.
4. Acetyl-[acyl-carrier protein] + Malonyl-[acyl-carrier protein] <=> Acetoacetyl-[acp]. Reaction R04355 (BN889_00148, BN889_01723, fabF2, fabF1_2), as in step 1 of module M00083.
* Alternative to steps 3-4: Acetyl-CoA + Malonyl-[acyl-carrier protein] <=> Acetoacetyl-[acp]. Acetyl-CoA + Malonyl-[acyl-carrier protein] <=> Acetoacetyl-[acp] + CoA + CO2 (R10707, EC 2.3.1.180). Catalysed by 3-oxoacyl-[acyl-carrier-protein] synthase III: fabH2 (BN889_03702); acetoacetyl-[acyl-carrier protein] synthase: BN889_05755.

C10-C20 isoprenoid biosynthesis, bacteria (module M00364, partly present)
1. Dimethylallyl diphosphate + Isopentenyl diphosphate <=> Geranyl diphosphate. Dimethylallyl diphosphate + Isopentenyl diphosphate <=> Diphosphate + Geranyl diphosphate (R01658, EC 2.5.1.1). Catalysed by geranylgeranyl diphosphate synthase, type II: ispA (BN889_04492).
2. Geranyl diphosphate + Isopentenyl diphosphate <=> trans,trans-Farnesyl diphosphate. Geranyl diphosphate + Isopentenyl diphosphate <=> Diphosphate + trans,trans-Farnesyl diphosphate (R02003, EC 2.5.1.10). Catalysed by geranylgeranyl diphosphate synthase, type II: ispA.
3. trans,trans-Farnesyl diphosphate + Isopentenyl diphosphate <=> Geranylgeranyl diphosphate. trans,trans-Farnesyl diphosphate + Isopentenyl diphosphate <=> Diphosphate + Geranylgeranyl diphosphate (R02061, EC 2.5.1.29). Catalysed by geranylgeranyl diphosphate synthase, type II: ispA.

GABA biosynthesis, prokaryotes, putrescine => GABA (module M00136, partly present)
1. Putrescine <=> gamma-L-Glutamylputrescine. Reaction R07414.
2. gamma-L-Glutamylputrescine <=> gamma-Glutamyl-gamma-aminobutyraldehyde. gamma-L-Glutamylputrescine + H2O + Oxygen <=> gamma-Glutamyl-gamma-aminobutyraldehyde + Ammonia + Hydrogen peroxide (R07415, EC 1.4.3.-). Catalysed by gamma-glutamylputrescine oxidase: BN889_02533, BN889_05888.
3. gamma-Glutamyl-gamma-aminobutyraldehyde <=> 4-(L-gamma-Glutamylamino)butanoate. gamma-Glutamyl-gamma-aminobutyraldehyde + NAD+ + H2O <=> 4-(L-gamma-Glutamylamino)butanoate + NADH + H+ (R07417, EC 1.2.1.99). Catalysed by 4-(gamma-glutamylamino)butanal dehydrogenase: BN889_00267, BN889_04659. Alternatively: gamma-Glutamyl-gamma-aminobutyraldehyde + NADP+ + H2O <=> 4-(L-gamma-Glutamylamino)butanoate + NADPH + H+ (R07418, EC 1.2.1.99). Catalysed by 4-(gamma-glutamylamino)butanal dehydrogenase: BN889_00267, BN889_04659.
4. 4-(L-gamma-Glutamylamino)butanoate <=> 4-Aminobutanoate. Reaction R07419.

C1-unit interconversion, prokaryotes (module M00140, partly present)
1. Tetrahydrofolate <=> 5,10-Methylenetetrahydrofolate. Reaction R00945 (glyA, BN889_06015), as in step 4 of module M00975.
2. 5,10-Methylenetetrahydrofolate <=> 5,10-Methenyltetrahydrofolate. 5,10-Methylenetetrahydrofolate + NADP+ <=> 5,10-Methenyltetrahydrofolate + NADPH (R01220, EC 1.5.1.5). Catalysed by methylenetetrahydrofolate dehydrogenase (NADP+) / methenyltetrahydrofolate cyclohydrolase: folD (BN889_01923).
3. 5,10-Methenyltetrahydrofolate <=> 10-Formyltetrahydrofolate. 5,10-Methenyltetrahydrofolate + H2O <=> 10-Formyltetrahydrofolate + H+ (R01655, EC 3.5.4.9). Catalysed by methylenetetrahydrofolate dehydrogenase (NADP+) / methenyltetrahydrofolate cyclohydrolase: folD.
4. 10-Formyltetrahydrofolate <=> Tetrahydrofolate. Reaction R00943.

Isoleucine biosynthesis, pyruvate => 2-oxobutanoate (module M00535, partly present)
1. Pyruvate <=> (R)-2-Methylmalate. Reaction R07399.
2. (R)-2-Methylmalate <=> 2-Methylmaleate. (R)-2-Methylmalate <=> 2-Methylmaleate + H2O (R03896, EC 4.2.1.35). Catalysed by 3-isopropylmalate/(R)-2-methylmalate dehydratase large subunit: leuC_1, leuC_2; 3-isopropylmalate/(R)-2-methylmalate dehydratase small subunit: leuD.
3. 2-Methylmaleate <=> D-erythro-3-Methylmalate. 2-Methylmaleate + H2O <=> D-erythro-3-Methylmalate (R03898, EC 4.2.1.35). Catalysed by 3-isopropylmalate/(R)-2-methylmalate dehydratase large subunit: leuC_1, leuC_2; 3-isopropylmalate/(R)-2-methylmalate dehydratase small subunit: leuD.
4. D-erythro-3-Methylmalate <=> 2-Oxobutanoate. 2-Oxobutanoate + CO2 + NADH + H+ <=> D-erythro-3-Methylmalate + NAD+ (R00994, EC 1.1.1.85). Catalysed by 3-isopropylmalate dehydrogenase: leuB.

Thiamine salvage pathway, HMP/HET => TMP (module M00899, partly present)
1. 5-(2-Hydroxyethyl)-4-methylthiazole <=> 4-Methyl-5-(2-phosphooxyethyl)thiazole. Reaction R04448.
2. New starting compound: 4-Amino-5-hydroxymethyl-2-methylpyrimidine <=> 4-Amino-2-methyl-5-(phosphooxymethyl)pyrimidine. ATP + 4-Amino-5-hydroxymethyl-2-methylpyrimidine <=> ADP + 4-Amino-2-methyl-5-(phosphooxymethyl)pyrimidine (R03471, EC 2.7.1.49). Catalysed by hydroxymethylpyrimidine/phosphomethylpyrimidine kinase: thiD.
3. 4-Amino-2-methyl-5-(phosphooxymethyl)pyrimidine <=> 4-Amino-5-hydroxymethyl-2-methylpyrimidine diphosphate. Reaction R04509 (thiD), as in step 7 of module M00895.
4. 4-Amino-5-hydroxymethyl-2-methylpyrimidine diphosphate + 4-Methyl-5-(2-phosphooxyethyl)thiazole <=> Thiamin monophosphate. 4-Amino-5-hydroxymethyl-2-methylpyrimidine diphosphate + 4-Methyl-5-(2-phosphooxyethyl)thiazole <=> Diphosphate + Thiamin monophosphate (R03223, EC 2.5.1.3). Catalysed by thiamine-phosphate pyrophosphorylase: thiE.

Acylglycerol degradation (module M00098, partly present)
1. Triacylglycerol <=> 1,2-Diacyl-sn-glycerol. Triacylglycerol + H2O <=> 1,2-Diacyl-sn-glycerol + Fatty acid (R02250, EC 3.1.1.3). Catalysed by triacylglycerol lipase: lipC (BN889_05357), lipA_3 (BN889_06996).
2. 1,2-Diacyl-sn-glycerol <=> 1-Acylglycerol. 1,2-Diacyl-sn-glycerol + H2O <=> 1-Acylglycerol + Fatty acid (R02687, EC 3.1.1.3). Catalysed by triacylglycerol lipase: lipC, lipA_3.
3. 1-Acylglycerol <=> Glycerol. Reaction R01351.

Glycogen degradation, glycogen => glucose-6P (module M00855, partly present)
1. Starch <=> D-Glucose 1-phosphate. Starch + Orthophosphate <=> Amylose + D-Glucose 1-phosphate (R02111, EC 2.4.1.1). Catalysed by glycogen phosphorylase: glgP (BN889_02350); 4-alpha-glucanotransferase: BN889_02372.
2. D-Glucose 1-phosphate <=> D-Glucose 6-phosphate (R08639, EC 5.4.2.2). Catalysed by phosphomannomutase / phosphoglucomutase: algC.

Staphylopine biosynthesis, L-histidine => staphylopine (module M00949, partly present)
1. L-Histidine <=> D-Histidine. Reaction R12313.
2. D-Histidine <=> (2S)-2-Amino-4-{[(1R)-1-carboxy-2-(1H-imidazol-4-yl)ethyl]amino}butanoate. S-Adenosyl-L-methionine + D-Histidine <=> (2S)-2-Amino-4-{[(1R)-1-carboxy-2-(1H-imidazol-4-yl)ethyl]amino}butanoate + 5'-Methylthioadenosine (R12341, EC 2.5.1.152). Catalysed by histidine 2-aminobutanoyltransferase: BN889_05385.
3. (2S)-2-Amino-4-{[(1R)-1-carboxy-2-(1H-imidazol-4-yl)ethyl]amino}butanoate <=> Staphylopine. Staphylopine + NADP+ + H2O <=> (2S)-2-Amino-4-{[(1R)-1-carboxy-2-(1H-imidazol-4-yl)ethyl]amino}butanoate + Pyruvate + NADPH + H+ (R12237, EC 1.5.1.52). Catalysed by staphylopine/pseudopaline/yersinopine dehydrogenase: BN889_05384.

GDP-DDmanHep biosynthesis, sedoheptulose-7P => GDP-DDmanHep (module M01028, partly present)
1. Sedoheptulose 7-phosphate <=> D-glycero-alpha-D-manno-Heptose 7-phosphate (R09769, EC 5.3.1.28). Catalysed by D-sedoheptulose 7-phosphate isomerase: BN889_04920.
2. D-glycero-alpha-D-manno-Heptose 7-phosphate <=> D-glycero-alpha-D-manno-Heptose 1,7-bisphosphate. Reaction R09770.
3. D-glycero-alpha-D-manno-Heptose 1,7-bisphosphate <=> D-glycero-alpha-D-manno-Heptose 1-phosphate. D-glycero-alpha-D-manno-Heptose 1,7-bisphosphate + H2O <=> D-glycero-alpha-D-manno-Heptose 1-phosphate + Orthophosphate (R09771, EC 3.1.3.83). Catalysed by D-glycero-D-manno-heptose 1,7-bisphosphate phosphatase: BN889_00032.
4. D-glycero-alpha-D-manno-Heptose 1-phosphate <=> GDP-D-glycero-alpha-D-manno-heptose. Reaction R09772.

Dimethylsulfoniopropionate (DMSP) degradation, demethylation pathway, DMSP => methanethiol (module M00990, partly present)
1. S,S-Dimethyl-beta-propiothetin <=> 3-(Methylthio)propanoate. Reaction R10333.
2. 3-(Methylthio)propanoate <=> 3-(Methylthio)propanoyl-CoA. ATP + 3-(Methylthio)propanoate + CoA <=> AMP + Diphosphate + 3-(Methylthio)propanoyl-CoA (R10820, EC 6.2.1.44). Catalysed by 3-(methylthio)propionyl---CoA ligase: BN889_04670, BN889_06519.
3. 3-(Methylthio)propanoyl-CoA <=> 3-(Methylthio)acryloyl-CoA. 3-(Methylthio)propanoyl-CoA + Acceptor <=> 3-(Methylthio)acryloyl-CoA + Reduced acceptor (R11130, EC 1.3.99.41). Catalysed by 3-(methylsulfanyl)propanoyl-CoA dehydrogenase: BN889_00585.
4. 3-(Methylthio)acryloyl-CoA <=> Methanethiol + Acetaldehyde. Reaction R10936.

Further reactions
* (25R)-3alpha,7alpha,12alpha-Trihydroxy-5beta-cholestan-26-oyl-CoA <=> (25S)-3alpha,7alpha,12alpha-Trihydroxy-5beta-cholestan-26-oyl-CoA (R08734, EC 5.1.99.4). Catalysed by alpha-methylacyl-CoA racemase: BN889_01268.
* (25R)-3alpha,7alpha-Dihydroxy-5beta-cholestanoyl-CoA <=> (25S)-3alpha,7alpha-Dihydroxy-5beta-cholestanoyl-CoA (R08739, EC 5.1.99.4). Catalysed by alpha-methylacyl-CoA racemase: BN889_01268.
* 3-Hydroxypropionyl-CoA <=> Propenoyl-CoA. 3-Hydroxypropionyl-CoA <=> Propenoyl-CoA + H2O (R03045, EC 4.2.1.17). Catalysed by enoyl-CoA hydratase: BN889_01743, BN889_03975; 3-hydroxyacyl-CoA dehydrogenase / enoyl-CoA hydratase / 3-hydroxybutyryl-CoA epimerase: BN889_01861; 3-hydroxyacyl-CoA dehydrogenase / enoyl-CoA hydratase / 3-hydroxybutyryl-CoA epimerase / enoyl-CoA isomerase: fadB_1.
* (3S)-Citramalyl-CoA <=> Acetyl-CoA + Pyruvate (R00237, EC 4.1.3.25). Catalysed by (S)-citramalyl-CoA lyase: BN889_00920.
* 3-Oxo-OPC8-CoA <=> OPC6-CoA. OPC6-CoA + Acetyl-CoA <=> CoA + 3-Oxo-OPC8-CoA (R07891, EC 2.3.1.16). Catalysed by acetyl-CoA acyltransferase: BN889_03284, fadA, BN889_03835.
* 3-Oxo-OPC6-CoA <=> OPC4-CoA. OPC4-CoA + Acetyl-CoA <=> CoA + 3-Oxo-OPC6-CoA (R07895, EC 2.3.1.16). Catalysed by acetyl-CoA acyltransferase: BN889_03284, fadA, BN889_03835.
* 3-Oxo-OPC4-CoA <=> (+)-7-Isojasmonic acid CoA. (+)-7-Isojasmonic acid CoA + Acetyl-CoA <=> CoA + 3-Oxo-OPC4-CoA (R07899, EC 2.3.1.16). Catalysed by acetyl-CoA acyltransferase: BN889_03284, fadA, BN889_03835.
* (R)-3-Hydroxybutanoyl-CoA <=> Crotonoyl-CoA. (R)-3-Hydroxybutanoyl-CoA <=> Crotonoyl-CoA + H2O (R03027, EC 4.2.1.55). Catalysed by 3-hydroxybutyryl-CoA dehydratase: phaJ1 (BN889_03663).
* 2-Oxoglutarate <=> L-Glutamate. L-Glutamate + NADP+ + H2O <=> 2-Oxoglutarate + Ammonia + NADPH + H+ (R00248, EC 1.4.1.13, 1.4.1.4). Catalysed by glutamate dehydrogenase (NADP+): gdhA_2 (BN889_05100); glutamate synthase (NADPH) large chain: gltB_2 (BN889_05592); glutamate synthase (NADPH) small chain: gltD_1 (BN889_05589).
* D-Erythrose 4-phosphate + Glycerone phosphate <=> Sedoheptulose 1,7-bisphosphate. Sedoheptulose 1,7-bisphosphate <=> Glycerone phosphate + D-Erythrose 4-phosphate (R01829, EC 4.1.2.13). Catalysed by fructose-bisphosphate aldolase, class II: fda.
* trans-Anhydromevalonate 5-phosphate <=> Isopentenyl phosphate. trans-Anhydromevalonate 5-phosphate <=> Isopentenyl phosphate + CO2 (R12895, EC 4.1.1.126). Catalysed by flavin prenyltransferase: BN889_04463.
* Phosphoenolpyruvate <=> Pyruvate. ATP + Pyruvate <=> ADP + Phosphoenolpyruvate (R00200, EC 2.7.1.40). Catalysed by pyruvate kinase: pykA (BN889_04817).
* Chorismate <=> Isochorismate (R01717, EC 5.4.4.2). Catalysed by salicylate biosynthesis isochorismate synthase: pchA (BN889_04706).
* 1,4-Dihydroxy-2-naphthoyl-CoA <=> 1,4-Dihydroxy-2-naphthoate. 1,4-Dihydroxy-2-naphthoyl-CoA + H2O <=> 1,4-Dihydroxy-2-naphthoate + CoA (R07262, EC 3.1.2.28). Catalysed by 1,4-dihydroxy-2-naphthoyl-CoA hydrolase: BN889_01731.
* Delta1-Piperideine-2-carboxylate <=> L-Pipecolate. L-Pipecolate + NADP+ <=> Delta1-Piperideine-2-carboxylate + NADPH + H+ (R02203, EC 1.5.1.21). Catalysed by delta1-piperideine-2-carboxylate reductase: BN889_01331.
* L-Pipecolate <=> (S)-2,3,4,5-Tetrahydropyridine-2-carboxylate. (S)-2,3,4,5-Tetrahydropyridine-2-carboxylate <=> L-Pipecolate (R08414). Catalysed by L-pipecolate oxidase: BN889_01086.
* L-2-Aminoadipate 6-semialdehyde <=> L-2-Aminoadipate (R13037). Catalysed by L-aminoadipate-semialdehyde dehydrogenase: BN889_01084.
* 2-Phosphoglycolate <=> Glycolate. 2-Phosphoglycolate + H2O <=> Glycolate + Orthophosphate (R01334, EC 3.1.3.18). Catalysed by phosphoglycolate phosphatase: BN889_00105, BN889_00708, BN889_03323.
* Glycolate + Oxygen <=> Glyoxylate + Hydrogen peroxide (R00475, EC 1.1.3.15). Catalysed by glycolate dehydrogenase FAD-linked subunit: glcD (BN889_05943); glycolate dehydrogenase FAD-binding subunit: glcE (BN889_05942); glycolate dehydrogenase iron-sulfur subunit: glcF (BN889_05941).
* Hydroxypyruvate <=> D-Glycerate. D-Glycerate + NADP+ <=> Hydroxypyruvate + NADPH + H+ (R01392, EC 1.1.1.79, 1.1.1.81). Catalysed by glyoxylate/hydroxypyruvate/2-ketogluconate reductase: BN889_04328.
* Uridine <=> alpha-D-Ribose 1-phosphate. Uridine + Orthophosphate <=> Uracil + alpha-D-Ribose 1-phosphate (R01876, EC 2.4.2.2). Catalysed by purine/pyrimidine-nucleoside phosphorylase: BN889_01686.
* D-Ribulose 1-phosphate <=> Glycerone phosphate. D-Ribulose 1-phosphate <=> Glycerone phosphate + Glycolaldehyde (R12696, EC 4.1.2.17). Catalysed by L-fuculose-phosphate aldolase: BN889_00272.
* Demethylmenaquinol <=> Menaquinol. Demethylmenaquinol + S-Adenosyl-L-methionine <=> Menaquinol + S-Adenosyl-L-homocysteine (R09736, EC 2.1.1.163). Catalysed by demethylmenaquinone methyltransferase / 2-methoxy-6-polyprenyl-1,4-benzoquinol methylase: ubiE.
* 2-(1,2-Epoxy-1,2-dihydrophenyl)acetyl-CoA <=> 2-Oxepin-2(3H)-ylideneacetyl-CoA (R09837, EC 5.3.3.18). Catalysed by 2-(1,2-epoxy-1,2-dihydrophenyl)acetyl-CoA isomerase: BN889_05527.
* 3-Oxo-5,6-dehydrosuberyl-CoA <=> 5-Carboxy-2-pentenoyl-CoA. 3-Oxo-5,6-dehydrosuberyl-CoA + CoA <=> 5-Carboxy-2-pentenoyl-CoA + Acetyl-CoA (R09839, EC 2.3.1.223). Catalysed by 2-(1,2-epoxy-1,2-dihydrophenyl)acetyl-CoA isomerase: BN889_05527.
* 5-Carboxy-2-pentenoyl-CoA <=> (3S)-3-Hydroxyadipyl-CoA. 5-Carboxy-2-pentenoyl-CoA + H2O <=> (3S)-3-Hydroxyadipyl-CoA (R06942, EC 4.2.1.17). Catalysed by enoyl-CoA hydratase: BN889_01743, BN889_03975; 3-hydroxyacyl-CoA dehydrogenase / enoyl-CoA hydratase / 3-hydroxybutyryl-CoA epimerase: BN889_01861; 3-hydroxyacyl-CoA dehydrogenase / enoyl-CoA hydratase / 3-hydroxybutyryl-CoA epimerase / enoyl-CoA isomerase: fadB_1.
* (3S)-3-Hydroxyadipyl-CoA <=> 3-Oxoadipyl-CoA. (3S)-3-Hydroxyadipyl-CoA + NAD+ <=> 3-Oxoadipyl-CoA + NADH + H+ (R06941, EC 1.1.1.157, 1.1.1.35). Catalysed by 3-hydroxybutyryl-CoA dehydrogenase: BN889_01742, BN889_03974; 3-hydroxyacyl-CoA dehydrogenase / enoyl-CoA hydratase / 3-hydroxybutyryl-CoA epimerase: BN889_01861; 3-hydroxyacyl-CoA dehydrogenase / enoyl-CoA hydratase / 3-hydroxybutyryl-CoA epimerase / enoyl-CoA isomerase: fadB_1.
* 3-Oxoadipyl-CoA <=> Succinyl-CoA. Succinyl-CoA + Acetyl-CoA <=> CoA + 3-Oxoadipyl-CoA (R00829, EC 2.3.1.16). Catalysed by acetyl-CoA acyltransferase: BN889_03284, fadA, BN889_03835.
* 3,4-Dihydroxy-L-phenylalanine <=> 4,5-seco-Dopa. 3,4-Dihydroxy-L-phenylalanine + Oxygen <=> 4,5-seco-Dopa (R08836, EC 1.13.11.-). Catalysed by 4,5-DOPA dioxygenase extradiol: BN889_03167.
* Coproporphyrin III <=> Fe-coproporphyrin III. Fe-coproporphyrin III + 2 H+ <=> Coproporphyrin III + Fe2+ (R11329, EC 4.99.1.9). Catalysed by protoporphyrin/coproporphyrin ferrochelatase: hemH.
* Pyruvate <=> L-Alanine. L-Alanine + 2-Oxoglutarate <=> Pyruvate + L-Glutamate (R00258, EC 2.6.1.2). Catalysed by alanine-synthesizing transaminase: BN889_03155.
* N-Acetyl-L-citrulline <=> L-Citrulline. N-Acetyl-L-citrulline + H2O <=> Acetate + L-Citrulline (R09107, EC 3.5.1.16). Catalysed by acetylornithine deacetylase: argE, BN889_05983.
* Anthranilate <=> Anthraniloyl-CoA. ATP + Anthranilate + CoA <=> AMP + Diphosphate + Anthraniloyl-CoA (R00982, EC 6.2.1.32). Catalysed by anthranilate-CoA ligase: pqsA (BN889_01048).
* Anthraniloyl-CoA <=> 2-Methylquinolin-4-ol. Anthraniloyl-CoA + 2 Malonyl-CoA <=> 2-Methylquinolin-4-ol + 3 CO2 + 3 CoA (R12049, EC 2.3.1.-). Catalysed by acyl carrier protein: BN889_02021.
* Indoleglycerol phosphate <=> Indole. Indoleglycerol phosphate <=> Indole + D-Glyceraldehyde 3-phosphate (R02340, EC 4.2.1.20). Catalysed by tryptophan synthase alpha chain: trpA; tryptophan synthase beta chain: BN889_00070.
* Acetate <=> Acetyl-CoA. ATP + Acetate + CoA <=> AMP + Diphosphate + Acetyl-CoA (R00235, EC 6.2.1.1). Catalysed by acetyl-CoA synthetase: acsA_1 (BN889_00924), BN889_02790, acsB (BN889_05270).
* 5,10-Methylenetetrahydrofolate <=> 5-Methyltetrahydrofolate. 5-Methyltetrahydrofolate + NAD+ <=> 5,10-Methylenetetrahydrofolate + NADH + H+ (R07168, EC 1.5.1.54). Catalysed by methylenetetrahydrofolate reductase (NADH): metF (BN889_00504).
* L-4-Hydroxyphenylglycine + L-Arginine + L-Serine <=> Nocardicin G. 5 ATP + 3 L-4-Hydroxyphenylglycine + L-Arginine + L-Serine + H2O <=> 5 AMP + 5 Diphosphate + Nocardicin G + L-4-Hydroxyphenylglycyl-L-arginine (R10880). Catalysed by MbtH protein: BN889_02633.
* D-Glyceraldehyde 3-phosphate <=> 3-Phospho-D-glycerate. D-Glyceraldehyde 3-phosphate + NADP+ + H2O <=> 3-Phospho-D-glycerate + NADPH + H+ (R01058, EC 1.2.1.9). Catalysed by glyceraldehyde-3-phosphate dehydrogenase (NADP+): BN889_02539.
* 5-Aminopentanal <=> 5-Aminopentanoate. 5-Aminopentanal + NAD+ + H2O <=> 5-Aminopentanoate + NADH + H+ (R12215, EC 1.2.1.19). Catalysed by aminobutyraldehyde dehydrogenase: BN889_06526.
